SRR9274765.asm1 (Gibbons-Lab/2021_microbiome_course_data): Glycine, serine and threonine metabolism
Organism: an organism or community that the file does not name
9 reactions and 10 genes.
The model file names no subsystems; reactions are grouped by the subsystem or pathway that their identifiers have in BiGG, VMH, KEGG or MetaCyc, so a group may be only a fragment of its pathway.

- Choline + Nicotinamide adenine dinucleotide phosphate -> Betaine aldehyde + H+ + Nicotinamide adenine dinucleotide phosphate - reduced in the cytosol. CHOLD3, encoded by k141_148_3.
- Betaine aldehyde + H2O + Nicotinamide adenine dinucleotide -> Glycine betaine + 2 H+ + Nicotinamide adenine dinucleotide - reduced in the cytosol. Betaine-aldehyde dehydrogenase (EC 1.2.1.8), encoded by k141_68_12.
- L-2,4-Diaminobutanoate + 2-Oxoglutarate + H+ -> L-Aspartate 4-semialdehyde + L-Glutamate in the cytosol. DABAAT (EC 2.6.1.76), encoded by k141_150_14.
- Glycine + H+ + Lipoylprotein S2X -> S Aminomethyldihydrolipoylprotein CH6NS2X + CO2 in the cytosol. Glycine-cleavage complex (EC 1.4.4.2), encoded by k141_153_166 or (k141_153_166 and k141_163_9) or (k141_143_206 and k141_153_166 and k141_182_14).
- 2-Oxobutanoate + Coenzyme A + Nicotinamide adenine dinucleotide -> CO2 + Nicotinamide adenine dinucleotide - reduced + Propanoyl-CoA in the cytosol. 2-Oxobutanoate dehydrogenase, cytosolic, encoded by k141_143_206.
- L-Serine -> 2-aminoprop-2-enoate + H2O + H+ in the cytosol. SERDA, encoded by k141_95_7.
- 2-aminoprop-2-enoate + H2O + H+ -> Ammonium + Pyruvate in the cytosol. APDH, no gene assigned.
- L-Serine <-> D-Serine in the cytosol. Serine racemase (EC 5.1.1.10, 5.1.1.18), encoded by k141_3_26.
- L-Serine -> H+ + Ammonia + Pyruvate in the cytosol. L-serine ammonia-lyase (EC 4.3.1.15, 4.3.1.17, 4.3.1.19), encoded by k141_133_49.